L-isoleucine biosynthesis V in an organism or community that the file does not name
Subsystem of Rectum.out.p_ctg.gfa.seq.fa.len.circular.fa.058 (ParkinsonLab/ChickenGIT_modeling), a genome-scale metabolic model of an organism or community that the file does not name. It holds 3 reactions.

1. Acetate:CoA ligase (AMP-forming) (rxn00175_c0), EC 6.2.1.1
   ATP + CoA + Acetate -> PPi + H+ + AMP + Acetyl-CoA  (cytosol)

2. ATP:acetate adenylyltransferase (rxn00226_c0), EC 6.2.1.1
   ATP + Acetate -> PPi + Acetyl adenylate  (cytosol)

3. acetyl adenylate:CoA acetyltransferase (rxn00176_c0), EC 6.2.1.1
   CoA + Acetyl adenylate -> H+ + AMP + Acetyl-CoA  (cytosol)